Glutathione metabolism in Streptococcus mitis 13 39
Subsystem of AGORA2 Streptococcus mitis 13 39, a genome-scale metabolic model of Streptococcus mitis 13 39, version 2.01. It holds 4 reactions and 4 genes.

1. Alanyl Aminopeptidase (Cys-Gly), EC 3.4.11.1, 3.4.11.2, 3.4.11.23, 3.4.13.-, 3.4.13.18
   L-cysteinylglycine + Water → L-cysteine + Glycine  (cytosol)
   Genes: (D065_RS13055 or WP_004259611.1) or D065_RS15725
   Rhea 28786; KEGG R00899; MetaNetX MNXR95828

2. Gamma-glutamyltransferase, EC 2.3.2.2
   L-cysteinylglycine + L-glutamate → Reduced glutathione + Water  (cytosol)
   MetaNetX MNXR31648

3. Glutathione: 15-HPETE oxidoreductase
   15(S)-HPETE(1-) + 2 Reduced glutathione ⇌ Oxidized glutathione + Water + (15S)-15-Hydroxy-5,8,11-cis-13-trans-eicosatetraenoate  (cytosol)
   Genes: WP_004269897.1

4. Glutathione Peroxidase, EC 1.11.1.9
   2 Reduced glutathione + Hydrogen peroxide → Oxidized glutathione + 2 Water  (cytosol)
   Genes: WP_004269897.1 or WP_004269897.1
   MetaNetX MNXR2828